Glycerophospholipid metabolism in Staphylococcus aureus (strain N315)
Subsystem of Path2Models BMID000000140807, a genome-scale metabolic model of Staphylococcus aureus (strain N315). It holds 18 reactions and 17 genes.
The model assigns no subsystems; reactions are grouped by the KEGG pathway of their KEGG reaction, so a group may be only a fragment of its pathway. Arrows are two-way because the pipeline did not curate directions.

1. sn-Glycero-3-phosphoethanolamine glycerophosphohydrolase, EC 3.1.4.2, 3.1.4.46
   H2O + sn-glycero-3-phosphoethanolamine zwitterion <-> H(+) + ethanolamine + sn-glycerol 3-phosphate(2-)  (intracellular)
   Genes: SA0036 or SA0220 or SA0820 or SA0969 or SA1542

2. acyl-CoA:sn-glycerol-3-phosphate 1-O-acyltransferase, EC 2.3.1.15
   CoA + 1-acyl-sn-glycerol 3-phosphate <-> acyl-CoA + sn-glycerol 3-phosphate(2-)  (intracellular)
   Genes: SA1072 or SA1187

3. acyl-CoA:1-acyl-sn-glycerol-3-phosphate 2-O-acyltransferase, EC 2.3.1.51
   a 1,2-diacylglycerol-3-phosphate + CoA <-> 1-acyl-sn-glycerol 3-phosphate + acyl-CoA  (intracellular)
   Genes: SA1548

4. Phosphatidylglycerol cholinephosphohydrolase, EC 3.1.4.3
   H2O + sn-glycerol 3-phosphate(2-) <-> H(+) + 1,2-diacyl-sn-glycerol + sn-glycerol 3-phosphate(2-)  (intracellular)
   Genes: SA1811

5. ATP:1,2-diacylglycerol 3-phosphotransferase, EC 2.7.1.107
   H(+) + a 1,2-diacylglycerol-3-phosphate + ADP <-> ATP + 1,2-diacyl-sn-glycerol  (intracellular)
   Genes: SA1398

6. Phosphatidylcholine cholinephosphohydrolase, EC 3.1.4.3
   H(+) + choline phosphate + 1,2-diacyl-sn-glycerol <-> a 1,2-diacyl-sn-glycero-3-phosphocholine + H2O  (intracellular)
   Genes: SA1811

7. Phosphatidylethanolamine ethanolaminephosphohydrolase, EC 3.1.4.3
   H2O + sn-glycero-3-phosphoethanolamine zwitterion <-> phosphoethanolamine + 1,2-diacyl-sn-glycerol  (intracellular)
   Genes: SA1811

8. 1,2-diacyl-sn-glycerol 3-phosphate phosphohydrolase, EC 3.1.3.4, 3.1.3.81
   1,2-diacyl-sn-glycerol + phosphate <-> a 1,2-diacylglycerol-3-phosphate + H2O  (intracellular)
   Genes: SA1398

9. CTP:phosphatidate cytidyltransferase, EC 2.7.7.41
   H(+) + diphosphate(3-) + a CDP-diacylglycerol <-> H(+) + a 1,2-diacylglycerol-3-phosphate + CTP(3-)  (intracellular)
   Genes: SA1104

10. CTP:1,2-diacyl-sn-glycerol 3-phosphotransferase, EC 2.7.1.174
   H(+) + a 1,2-diacylglycerol-3-phosphate + CDP <-> 1,2-diacyl-sn-glycerol + CTP(3-)  (intracellular)
   Genes: SA1398

11. CTP:sn-glycerol-3-phosphate cytidylyltransferase, EC 2.7.7.39
   H(+) + diphosphate(3-) + CDP-glycerol(2-) <-> H(+) + CTP(3-) + sn-glycerol 3-phosphate(2-)  (intracellular)
   Genes: SA0597

12. sn-Glycerol-3-phosphate:NAD+ 2-oxidoreductase, EC 1.1.1.261, 1.1.1.8, 1.1.1.94
   H(+) + NADH(2-) + glycerone phosphate <-> sn-glycerol 3-phosphate(2-) + NAD(+)  (intracellular)
   Genes: SA1306

13. sn-Glycerol-3-phosphate:NADP+ 2-oxidoreductase, EC 1.1.1.261, 1.1.1.94
   H(+) + NADPH + glycerone phosphate <-> NADP(+) + sn-glycerol 3-phosphate(2-)  (intracellular)
   Genes: SA1306

14. sn-Glycerol-3-phosphate:(acceptor) 2-oxidoreductase, EC 1.1.5.3, 1.1.99.5
   H(+) + sn-glycerol 3-phosphate(2-) + FAD <-> H(+) + FADH2 + glycerone phosphate  (intracellular)
   Genes: SA1142

15. sn-Glycero-3-phosphocholine glycerophosphohydrolase, EC 3.1.4.2, 3.1.4.46
   H2O + L-alpha-glycerophosphocholine <-> H(+) + sn-glycerol 3-phosphate(2-) + choline  (intracellular)
   Genes: SA0036 or SA0220 or SA0820 or SA0969 or SA1542

16. CDP-diacylglycerol:sn-glycerol-3-phosphate 3-phosphatidyltransferase, EC 2.7.8.5
   H(+) + CMP + 3-(3-sn-phosphatidyl)-sn-glycerol 1-phosphate <-> a CDP-diacylglycerol + sn-glycerol 3-phosphate(2-)  (intracellular)
   Genes: SA1126

17. CDP-diacylglycerol:phosphatidylglycerol 3-phosphatidyltransferase, EC 2.7.8.-, 2.7.8.5
   H(+) + CMP + a cardiolipin <-> a CDP-diacylglycerol + sn-glycerol 3-phosphate(2-)  (intracellular)
   Genes: SA1155 or SA1891

18. R07390, EC 2.7.8.-
   alditol + a cardiolipin <-> 2 sn-glycerol 3-phosphate(2-)  (intracellular)
   Genes: SA1155 or SA1891